# De Novo Triacylglycerol Biosynthesis TG(15:0/18:4(6Z,9Z,12Z,15Z)/22:6(4Z,7Z,10Z,13Z,16Z,19Z)) (SMP0064966, PW065976)

Organism: Mus musculus
Category: Metabolic

## Summary
A triglyceride (TG, triacylglycerol, TAG, or triacylglyceride) is an ester derived from glycerol and three fatty acids. Triglycerides are the main constituents of body fat in humans and other animals, as well as vegetable fat. They are also present in the blood to enable the bidirectional transference of adipose fat and blood glucose from the liver, and are a major component of human skin oils (Wikipedia). De novo biosynthesis of triglycerides is also known as the phosphatidic acid pathway, and it is mainly associated with the liver and adipose tissue. All membrane-localized enzymes are coloured dark green in the image. First, dihydroxyacetone phosphate (or glycerone phosphate) from glycolysis is used by the cytosolic enzyme glycerol-3-phosphate dehydrogenase [NAD(+)] to synthesize sn-glycerol 3-phosphate. Second, the mitochondrial outer membrane enzyme glycerol-3-phosphate acyltransferase esterifies an acyl-group to the sn-1 position of sn-glycerol 3-phosphate to form 1-acyl-sn-glycerol 3-phosphate (lysophosphatidic acid or LPA). The next three steps are localized to the endoplasmic reticulum membrane. The enzyme 1-acyl-sn-glycerol-3-phosphate acyltransferase converts LPA into phosphatidic acid (1,2-diacyl-sn-glycerol 3-phosphate) by esterifying an acyl-group to the sn-2 position of the glycerol backbone. Next, magnesium-dependent phosphatidate phosphatase catalyzes the conversion of phosphatidic acid into diacylglycerol. Last, the enzyme diacylglycerol O-acyltransferase synthesizes triacylglycerol from diacylglycerol and a fatty acyl-CoA.

## Reactions and transport
1. NADH + Dihydroxyacetone phosphate + Hydrogen Ion => NAD + Glycerol 3-phosphate; catalysed by Glycerol-3-phosphate dehydrogenase [NAD(+)], cytoplasmic (Gpd1)
2. Pentadecanoyl-CoA + Glycerol 3-phosphate => Coenzyme A + LPA(15:0/0:0); catalysed by Glycerol-3-phosphate acyltransferase 1, mitochondrial (Gpam)
3. Transport: LPA(15:0/0:0) [Mitochondrial Outer Membrane] => LPA(15:0/0:0) [Endoplasmic Reticulum Membrane]
4. LPA(15:0/0:0) + Stearidonoyl-CoA => Coenzyme A + PA(15:0/18:4(6Z,9Z,12Z,15Z)); catalysed by 1-acyl-sn-glycerol-3-phosphate acyltransferase beta (Agpat2)
5. Water + PA(15:0/18:4(6Z,9Z,12Z,15Z)) => DG(15:0/18:4(6Z,9Z,12Z,15Z)/0:0) + Phosphate; catalysed by Phosphatidate phosphatase LPIN1 (Lpin1)
6. Docosahexaenoyl-CoA + DG(15:0/18:4(6Z,9Z,12Z,15Z)/0:0) => Coenzyme A + TG(15:0/18:4(6Z,9Z,12Z,15Z)/22:6(4Z,7Z,10Z,13Z,16Z,19Z)); catalysed by Diacylglycerol O-acyltransferase 1 (Dgat1)

## Linked pathways
Glycolysis via Dihydroxyacetone phosphate

## Proteins
Diacylglycerol O-acyltransferase 1 (Dgat1, Q9Z2A7); Glycerol-3-phosphate acyltransferase 1, mitochondrial (Gpam, Q61586); Phosphatidate phosphatase LPIN1 (Lpin1, Q91ZP3); 1-acyl-sn-glycerol-3-phosphate acyltransferase beta (Agpat2, Q8K3K7); Glycerol-3-phosphate dehydrogenase [NAD(+)], cytoplasmic (Gpd1, P13707)

## Metabolites
Coenzyme A; DG(15:0/18:4(6Z,9Z,12Z,15Z)/0:0); Dihydroxyacetone phosphate; Docosahexaenoyl-CoA; Glycerol 3-phosphate; Hydrogen Ion; LPA(15:0/0:0); NAD; NADH; PA(15:0/18:4(6Z,9Z,12Z,15Z)); Pentadecanoyl-CoA; Phosphate; Stearidonoyl-CoA; TG(15:0/18:4(6Z,9Z,12Z,15Z)/22:6(4Z,7Z,10Z,13Z,16Z,19Z)); Water